P1_G5 (Mvgnu/glyclact): Lipid Metabolism
Organism: an organism or community that the file does not name
7 reactions and 2 genes.
The model file names no subsystems; reactions are grouped by the subsystem or pathway that their identifiers have in BiGG, VMH, KEGG or MetaCyc, so a group may be only a fragment of its pathway.

- Dihydroxyacetone phosphate + H2O => Dihydroxyacetone + Phosphate in the cytosol. Alkaline phosphatase, encoded by IMGEGHBA_03660.
- ATP + (R)-Glycerate => 3-Phospho-D-glycerate + ADP + H+ in the cytosol. Glycerate kinase, no gene assigned.
- Sn-Glycero-3-phosphocholine + H2O => Choline + Glycerol 3-phosphate + H+ in the extracellular space. Glycerophosphodiester phosphodiesterase (Glycerophosphocholine), encoded by IMGEGHBA_01380.
- Glycerophosphoglycerol + H2O => Glycerol 3-phosphate + Glycerol + H+ in the extracellular space. Glycerophosphodiester phosphodiesterase (Glycerophosphoethanolamine), encoded by IMGEGHBA_01380.
- Glycerophosphoserine + H2O => Glycerol 3-phosphate + H+ + L-Serine in the extracellular space. Glycerophosphodiester phosphodiesterase (Glycerophosphoserine), encoded by IMGEGHBA_01380.
- Glycerophosphoglycerol [extracellular space] + H2O [cytosol] => Glycerol 3-phosphate [cytosol] + Glycerol [cytosol] + H+ [cytosol]. Glycerophosphodiester phosphodiesterase (Glycerophosphoglycerol), encoded by IMGEGHBA_01380.
Boundary reactions, extracellular space, both ways: D-Glucarate.

Genes: IMGEGHBA_03660, IMGEGHBA_01380